model_updatedBiggDatabase (BioSystemsUM/bit-analysis): Reactions with no subsystem (part 6 of 6)
Organism: an organism or community that the file does not name
855 reactions and 391 genes.

698. alaala c+atp c+uamagl c→adp c+h c+pi c+uamaglaa c (UAATAAL__cytop)
   uamagl c UDP-N-acetyl-alpha-D-muramoyl-L-alanyl-gamma-D-glutamyl-L-lysine + alaala c D-Alanyl-D-alanine + atp c ATP C10H12N5O13P3 → pi c Phosphate + adp c ADP C10H12N5O10P2 + h c H+ + uamaglaa c UDP-N-acetyl-alpha-D-muramoyl-L-alanyl-gamma-D-glutamyl-L-lysyl-D-alanyl-D-alanine  (cytosol)
   Genes: WP_002949470 or WP_014621682

699. atp c+lys L c+trnalys c→amp c+lystrna c+ppi c (LYSTRS__cytop), EC 6.1.1.6
   trnalys c TRNA(Lys) + lys L c L-Lysine + atp c ATP C10H12N5O13P3 → amp c AMP C10H12N5O7P + ppi c Diphosphate + lystrna c L-Lysine-tRNA (Lys)  (cytosol)
   Genes: WP_014621515 or WP_014621319

700. lystrna c+0.01pg LLA c→trnalys c+0.01lyspg LLA c (LPGS_LLA__cytop)
   lystrna c L-Lysine-tRNA (Lys) + 0.01 pg LLA c Phospatidylglycerol Lactis specific → trnalys c TRNA(Lys) + 0.01 lyspg LLA c 1 lysyl phosphatidyl glycerol lactis specific  (cytosol)

701. atp c+lys L c+uamag c→adp c+2.0h c+pi c+uAgl c (UAAGLS1_1__cytop)
   lys L c L-Lysine + atp c ATP C10H12N5O13P3 + uamag c UDP-N-acetylmuramoyl-L-alanyl-D-glutamate → pi c Phosphate + adp c ADP C10H12N5O10P2 + 2 h c H+ + uAgl c UDP-N-acetylmuramoyl-L-alanyl-D-glutamyl-L-lysine  (cytosol)
   Genes: WP_014621370 or WP_002949470

702. atp c+pro L c+trnapro c→amp c+ppi c+protrna c (PROTRS__cytop), EC 6.1.1.15
   trnapro c TRNA(Pro) + pro L c L-Proline + atp c ATP C10H12N5O13P3 → amp c AMP C10H12N5O7P + protrna c L-Prolyl-tRNA(Pro) + ppi c Diphosphate  (cytosol)
   Genes: WP_014608095

703. adp c+ib p c→atp c+2mpa c (ACKVAL__cytop)
   adp c ADP C10H12N5O10P2 + ib p c Isobutyryl phosphate → 2mpa c 2 methylpropanoic acid + atp c ATP C10H12N5O13P3  (cytosol)
   Genes: WP_041829107

704. alaala c+atp c+uGgl c→adp c+pi c+uGgla c (UGLDDS2__cytop), EC 6.3.2.10
   alaala c D-Alanyl-D-alanine + atp c ATP C10H12N5O13P3 + uGgl c UDP-N-acetylmuramoyl-L-alanyl-gamma-D-glutamyl-L-lysine → pi c Phosphate + adp c ADP C10H12N5O10P2 + uGgla c UDP-N-acetylmuramoyl-L-alanyl-gamma-D-glutamyl-L-lysyl-D-alanyl-D-alanine  (cytosol)
   Genes: WP_014621682

705. 6.0ala D c+6.0atp c+0.01LTA LLA c→6.0adp c+6.0pi c+0.01LTAala LLA c (DALTAL_LLA__cytop)
   6 ala D c D-Alanine + 0.01 LTA LLA c Lipoteichoic acid n16 Lactis specific + 6 atp c ATP C10H12N5O13P3 → 6 pi c Phosphate + 6 adp c ADP C10H12N5O10P2 + 0.01 LTAala LLA c Lipoteichoic acid n16 with 038 ala substitutions  (cytosol)
   Genes: WP_162465556 and WP_002949770 and WP_014621973 and WP_002950226

706. atp c+fadh2 c+2.0fe2 c+h2o c+sufbcd 2fe2s c+2.0sufsesh c→adp c+fad c+7.0h c+pi c+sufbcd 2fe2s2 c+2.0sufse c (S2FE2SS2__cytop)
   sufbcd 2fe2s c SufBCD with bound [2Fe-2S] cluster + fadh2 c Flavin adenine dinucleotide reduced + 2 fe2 c Fe2+ mitochondria + 2 sufsesh c SufSE with bound sulfur + atp c ATP C10H12N5O13P3 + h2o c H2O H2O → pi c Phosphate + adp c ADP C10H12N5O10P2 + sufbcd 2fe2s2 c SufBCD with two bound [2Fe-2S] clusters + 7 h c H+ + 2 sufse c SufSE sulfur acceptor complex + fad c Flavin adenine dinucleotide oxidized  (cytosol)
   Genes: WP_002949992 and WP_004197070 and WP_014607907 and WP_014621773 and WP_002885174 and WP_014608439 and WP_014621405 and WP_002887066 and WP_011681349 and WP_014621472 and WP_041829019 and WP_014621386

707. glyc3p c+palmACP c→1hdecg3p c+ACP c (G3PAT160__cytop), EC 2.3.1.15
   glyc3p c Glycerol 3-phosphate + palmACP c Palmitoyl-ACP (n-C16:0ACP) → 1hdecg3p c 1-hexadecanoyl-sn-glycerol 3-phosphate + ACP c Acyl carrier protein  (cytosol)

708. atp c+skm c→adp c+h c+skm5p c (SHKK__cytop), EC 2.7.1.71
   skm c Shikimate + atp c ATP C10H12N5O13P3 → adp c ADP C10H12N5O10P2 + h c H+ + skm5p c Shikimate 5-phosphate  (cytosol)
   Genes: WP_011681680

709. udpg c+0.0112dgr LLA c→h c+udp c+0.01m12dg LLA c (UGT1_LLA__cytop)
   0.01 12dgr LLA c 1 2 diacylglycerol lactis specific + udpg c UDPglucose → h c H+ + udp c UDP C9H11N2O12P2 + 0.01 m12dg LLA c Monoglucosyl 1 2 diacylglycerol  (cytosol)
   Genes: WP_014621858

710. udpg c+0.01m12dg LLA c→h c+udp c+0.01d12dg LLA c (UGT2_LLA__cytop)
   udpg c UDPglucose + 0.01 m12dg LLA c Monoglucosyl 1 2 diacylglycerol → h c H+ + 0.01 d12dg LLA c Diglucosyl 1 2 diacylglycerol + udp c UDP C9H11N2O12P2  (cytosol)
   Genes: WP_014621858

711. 0.01d12dg LLA c+0.16pg LLA c→0.1612dgr LLA c+0.01LTA LLA c (LTAS_LLA__cytop)
   0.01 d12dg LLA c Diglucosyl 1 2 diacylglycerol + 0.16 pg LLA c Phospatidylglycerol Lactis specific → 0.16 12dgr LLA c 1 2 diacylglycerol lactis specific + 0.01 LTA LLA c Lipoteichoic acid n16 Lactis specific  (cytosol)

712. 2.0udpg c+0.0112dgr LLA c→2.0h c+2.0udp c+0.01d12dg LLA c (DAGGT_LLA__cytop)
   0.01 12dgr LLA c 1 2 diacylglycerol lactis specific + 2 udpg c UDPglucose → 2 h c H+ + 0.01 d12dg LLA c Diglucosyl 1 2 diacylglycerol + 2 udp c UDP C9H11N2O12P2  (cytosol)
   Genes: WP_014608117 and WP_011681131

713. h2o c+pser L c→pi c+ser L c (PSP_L__cytop), EC 3.1.3.3
   pser L c O-Phospho-L-serine + h2o c H2O H2O → pi c Phosphate + ser L c L-Serine  (cytosol)
   Genes: WP_014621523

714. indole c+ser L c→h2o c+trp L c (TRPS2__cytop), EC 4.2.1.122, 4.2.1.20
   indole c Indole + ser L c L-Serine → trp L c L-Tryptophan + h2o c H2O H2O  (cytosol)
   Genes: (WP_014621780 and WP_011680963) or WP_014621780

715. atp c+ser L c+trnaser c→amp c+ppi c+sertrna c (SERTRS__cytop), EC 6.1.1.11
   trnaser c TRNA(Ser) + ser L c L-Serine + atp c ATP C10H12N5O13P3 → amp c AMP C10H12N5O7P + sertrna c L-Seryl-tRNA(Ser) + ppi c Diphosphate  (cytosol)
   Genes: WP_002947767

716. 3ig3p c+ser L c→g3p c+h2o c+trp L c (TRPS1__cytop), EC 4.2.1.20
   ser L c L-Serine + 3ig3p c C'-(3-Indolyl)-glycerol 3-phosphate → g3p c Glyceraldehyde 3-phosphate + trp L c L-Tryptophan + h2o c H2O H2O  (cytosol)
   Genes: WP_014621780 and WP_011680963

717. ser L c→nh4 c+pyr c (SERD_L__cytop), EC 4.3.1.15, 4.3.1.19, 4.3.1.17
   ser L c L-Serine → pyr c Pyruvate + nh4 c Ammonium  (cytosol)
   Genes: WP_002950526

718. accoa c+h2o c+oaa c→cit c+coa c+h c (CS__cytop), EC 2.3.3.3, 2.3.3.1, 2.3.3.16
   accoa c Acetyl-CoA + oaa c Oxaloacetate + h2o c H2O H2O → h c H+ + cit c Citrate + coa c Coenzyme A  (cytosol)
   Genes: WP_014607923

719. cit c⇌acon C c+h2o c (ACONTa__cytop), EC 4.2.1.3
   cit c Citrate ⇌ acon C c Cis-Aconitate + h2o c H2O H2O  (cytosol)
   Genes: WP_002946555

720. acon C c+h2o c⇌icit c (ACONTb__cytop), EC 4.2.1.3
   acon C c Cis-Aconitate + h2o c H2O H2O ⇌ icit c Isocitrate  (cytosol)
   Genes: WP_002946555

721. cit c⇌icit c (ACONT__cytop), EC 4.2.1.3
   cit c Citrate ⇌ icit c Isocitrate  (cytosol)
   Genes: WP_002946555

722. cit c→ac c+oaa c (CITL__cytop), EC 4.1.3.6
   cit c Citrate → ac c Acetate + oaa c Oxaloacetate  (cytosol)

723. h2o c+ptdoh MRSA c→pi c+dag MRSA c (PAP__cytop)
   ptdoh MRSA c Phosphatidic acid + h2o c H2O H2O → pi c Phosphate + dag MRSA c 1,2-diacyl-sn-glycerol 3-phosphate (MRSA)  (cytosol)

724. atp c+dag MRSA c→adp c+h c+ptdoh MRSA c (DAGK__cytop)
   dag MRSA c 1,2-diacyl-sn-glycerol 3-phosphate (MRSA) + atp c ATP C10H12N5O13P3 → ptdoh MRSA c Phosphatidic acid + adp c ADP C10H12N5O10P2 + h c H+  (cytosol)
   Genes: WP_002952260

725. accoa c+atp c+hco3 c→adp c+h c+malcoa c+pi c (ACCOAC__cytop), EC 6.4.1.2
   accoa c Acetyl-CoA + atp c ATP C10H12N5O13P3 + hco3 c Bicarbonate → pi c Phosphate + adp c ADP C10H12N5O10P2 + h c H+ + malcoa c Malonyl CoA C24H33N7O19P3S  (cytosol)
   Genes: WP_014727445 and WP_002950718 and WP_002947203 and WP_002950151

726. accoa c+h2o c+thdp c→coa c+nal2a6o c (THPAT__cytop), EC 2.3.1.89
   accoa c Acetyl-CoA + thdp c 2,3,4,5-Tetrahydrodipicolinate + h2o c H2O H2O → nal2a6o c N-Acetyl-L-2-amino-6-oxopimelate + coa c Coenzyme A  (cytosol)
   Genes: WP_153300733

727. gtp c+mev R c→gdp c+h c+5pmev c (MEVK3__cytop), EC 2.7.1.36
   mev R c R Mevalonate C6H11O4 + gtp c GTP C10H12N5O14P3 → gdp c GDP C10H12N5O11P2 + h c H+ + 5pmev c R 5 Phosphomevalonate C6H10O7P  (cytosol)
   Genes: WP_011226824

728. atp c+mev R c→adp c+h c+5pmev c (MEVK1__cytop), EC 2.7.1.36
   mev R c R Mevalonate C6H11O4 + atp c ATP C10H12N5O13P3 → adp c ADP C10H12N5O10P2 + h c H+ + 5pmev c R 5 Phosphomevalonate C6H10O7P  (cytosol)
   Genes: WP_011226824

729. nadph c+fol c→dhf c+nadp c (FOLR2__cytop), EC 1.5.1.3
   nadph c Nicotinamide adenine dinucleotide phosphate - reduced + fol c Folate → nadp c Nicotinamide adenine dinucleotide phosphate + dhf c 7,8-Dihydrofolate  (cytosol)
   Genes: WP_014621024

730. gdp c+trdrd c→dgdp c+h2o c+trdox c (RNDR2__cytop), EC 1.17.4.1
   gdp c GDP C10H12N5O11P2 + trdrd c Reduced thioredoxin → trdox c Oxidized thioredoxin + dgdp c DGDP C10H12N5O10P2 + h2o c H2O H2O  (cytosol)
   Genes: WP_014621517 and WP_011681251

731. atp c+trdrd c→datp c+h2o c+trdox c (RNTR1__cytop), EC 1.17.4.2
   atp c ATP C10H12N5O13P3 + trdrd c Reduced thioredoxin → datp c DATP C10H12N5O12P3 + trdox c Oxidized thioredoxin + h2o c H2O H2O  (cytosol)
   Genes: WP_002951382 or WP_014621968 or (WP_002951382 and WP_011227491)

732. metsox S L c+trdrd c→h2o c+met L c+trdox c (METSOXR1__cytop), EC 1.8.4.13, 1.8.4.14
   trdrd c Reduced thioredoxin + metsox S L c L-Methionine Sulfoxide → met L c L-Methionine + trdox c Oxidized thioredoxin + h2o c H2O H2O  (cytosol)
   Genes: WP_014621641

733. adp c+trdrd c→dadp c+h2o c+trdox c (RNDR1__cytop), EC 1.17.4.1
   adp c ADP C10H12N5O10P2 + trdrd c Reduced thioredoxin → trdox c Oxidized thioredoxin + dadp c DADP C10H12N5O9P2 + h2o c H2O H2O  (cytosol)
   Genes: WP_014621517 and WP_011681251

734. gtp c+trdrd c→dgtp c+h2o c+trdox c (RNTR2__cytop), EC 1.17.4.2
   gtp c GTP C10H12N5O14P3 + trdrd c Reduced thioredoxin → dgtp c DGTP C10H12N5O13P3 + trdox c Oxidized thioredoxin + h2o c H2O H2O  (cytosol)
   Genes: WP_002951382 or WP_014621968 or (WP_002951382 and WP_011227491)

735. atp c+prpp c→ppi c+prbatp c (ATPPRT__cytop), EC 2.4.2.17
   prpp c 5-Phospho-alpha-D-ribose 1-diphosphate + atp c ATP C10H12N5O13P3 → ppi c Diphosphate + prbatp c 1-(5-Phosphoribosyl)-ATP  (cytosol)
   Genes: WP_011681204

736. atp c+cytd c→adp c+cmp c+h c (CYTDK1__cytop), EC 2.7.1.48, 2.7.1.213
   cytd c Cytidine + atp c ATP C10H12N5O13P3 → adp c ADP C10H12N5O10P2 + h c H+ + cmp c CMP C9H12N3O8P  (cytosol)
   Genes: WP_011681745

737. cytd c+gtp c→cmp c+gdp c+h c (CYTDK2__cytop), EC 2.7.1.48, 2.7.1.213
   cytd c Cytidine + gtp c GTP C10H12N5O14P3 → gdp c GDP C10H12N5O11P2 + h c H+ + cmp c CMP C9H12N3O8P  (cytosol)
   Genes: WP_011681745

738. atp c+s7p c→adp c+s17bp c (PFK_4__cytop)
   s7p c Sedoheptulose 7-phosphate + atp c ATP C10H12N5O13P3 → adp c ADP C10H12N5O10P2 + s17bp c Sedoheptulose 1,7-bisphosphate  (cytosol)
   Genes: WP_002953561

739. adp c+iv p c→atp c+3mba c (ACKLEU__cytop)
   adp c ADP C10H12N5O10P2 + iv p c Isovaleryl phosphate → 3mba c 3 methylbutanoic acid + atp c ATP C10H12N5O13P3  (cytosol)
   Genes: WP_041829107

740. h2o c+imp c→ins c+pi c (NTD11__cytop), EC 3.1.3.99, 3.1.3.5
   imp c IMP C10H11N4O8P + h2o c H2O H2O → pi c Phosphate + ins c Inosine  (cytosol)
   Genes: WP_011681278

741. h2o c+rhcys c→hcys L c+rib D c (RHCYS__cytop), EC 4.4.1.21
   rhcys c S-Ribosyl-L-homocysteine + h2o c H2O H2O → hcys L c L-Homocysteine + rib D c D-Ribose  (cytosol)

742. rhcys c→dhptd c+hcys L c (RHCCE__cytop), EC 4.4.1.21
   rhcys c S-Ribosyl-L-homocysteine → hcys L c L-Homocysteine + dhptd c 4,5-dihydroxy-2,3-pentanedione  (cytosol)
   Genes: WP_014621814

743. glyc3p c+tdcoa c→1tdecg3p c+coa c (G3PAT140_c__cytop)
   glyc3p c Glycerol 3-phosphate + tdcoa c Tetradecanoyl-CoA (n-C14:0CoA) → 1tdecg3p c 1-tetradecanoyl-sn-glycerol 3-phosphate + coa c Coenzyme A  (cytosol)

744. h2o c+pap c→amp c+h c+pi c (BPNT_1__cytop)
   pap c Adenosine 3',5'-bisphosphate + h2o c H2O H2O → amp c AMP C10H12N5O7P + pi c Phosphate + h c H+  (cytosol)

745. h2o e+cellb e→2.0glc D e (BG_CELLB__cytop), EC 3.2.1.74, 3.2.1.21
   cellb e Cellobiose + h2o e H2O H2O → 2 glc D e D-Glucose  (extracellular space)
   Genes: WP_014621685

746. h2o c+6pgg c→g6p c+glc D c (BGLA1__cytop)
   6pgg c 6-Phospho-beta-D-glucosyl-(1,4)-D-glucose + h2o c H2O H2O → glc D c D-Glucose + g6p c D-Glucose 6-phosphate  (cytosol)
   Genes: WP_014621685

747. fe2 e+stfrnB e⇌istfrnB e (SMIB1__cytop)
   stfrnB e Staphyloferrin B + fe2 e Fe2+ mitochondria ⇌ istfrnB e Iron bound extracellular staphyloferrin B  (extracellular space)

748. h2o c+tre c→2.0glc D c (TREH__cytop), EC 3.2.1.28
   tre c Trehalose + h2o c H2O H2O → 2 glc D c D-Glucose  (cytosol)

749. 3hocACP c→h2o c+toct2eACP c (3HAD80_2__cytop)
   3hocACP c R-3-Hydroxyoctanoyl-acyl-carrier protein → toct2eACP c Trans-Oct-2-enoyl-[acyl-carrier protein] + h2o c H2O H2O  (cytosol)
   Genes: WP_011227545

750. acgam6p c+h2o c→ac c+gam6p c (AGDC__cytop), EC 3.5.1.25
   h2o c H2O H2O + acgam6p c N-Acetyl-D-glucosamine 6-phosphate → ac c Acetate + gam6p c D-Glucosamine 6-phosphate  (cytosol)
   Genes: WP_011225520

751. 5fthf c+atp c→adp c+methf c+pi c (FTHFCL__cytop), EC 6.3.3.2
   5fthf c 5-Formyltetrahydrofolate + atp c ATP C10H12N5O13P3 → pi c Phosphate + adp c ADP C10H12N5O10P2 + methf c 5,10-Methenyltetrahydrofolate  (cytosol)
   Genes: WP_011681478

752. h2o c+fmet c→for c+met L c (FMETDF__cytop), EC 3.5.1.31
   fmet c N Formyl L methionine C6H10NO3S + h2o c H2O H2O → for c Formate + met L c L-Methionine  (cytosol)
   Genes: WP_041829023

753. arbt6p c+h2o c→g6p c+hqn c (AB6PGH__cytop), EC 3.2.1.86
   arbt6p c Arbutin 6-phosphate + h2o c H2O H2O → hqn c Hydroquinone + g6p c D-Glucose 6-phosphate  (cytosol)
   Genes: WP_014621685

754. N1aspmd c+h2o c+o2 c→h2o2 c+aproa c+aprut c (POLYAO__cytop)
   N1aspmd c N1-Acetylspermidine + h2o c H2O H2O + o2 c O2 O2 → h2o2 c Hydrogen peroxide + aprut c N Acetylputrescine C6H15N2O + aproa c 3 Aminopropanal C3H8NO  (cytosol)

755. h2o c+o2 c+aprut c→h2o2 c+nh4 c+n4abutn c (APRTO2__cytop), EC 1.4.3.4
   aprut c N Acetylputrescine C6H15N2O + h2o c H2O H2O + o2 c O2 O2 → h2o2 c Hydrogen peroxide + n4abutn c N4 Acetylaminobutanal C6H11NO2 + nh4 c Ammonium  (cytosol)

756. atp c+h2o c→adp c+h c+pi c (ATPM__cytop), EC 3.6.3.50, 3.6.3.51, 3.6.3.53, 3.6.3.54, 3.6.3.52, 3.6.1.15, 3.6.3.9, 3.6.3.8, 3.6.3.6, 3.6.3.7, 3.6.3.1, 3.6.3.5, 3.6.3.3, 3.6.3.4, 3.6.3.2, 3.6.3.10, 3.6.3.11, 3.6.3.12, 3.6.3.14, 3.6.3.15, 3.6.3.16, 3.6.3.17, 3.6.3.18, 3.6.3.19, 3.6.4.8, 3.6.4.7, 3.6.4.6, 3.6.4.5, 3.6.4.9, 3.6.3.20, 3.6.4.4, 3.6.3.21, 3.6.4.3, 3.6.3.22, 3.6.4.2, 3.6.4.1, 3.6.3.23, 3.6.3.24, 3.6.3.25, 3.6.3.26, 3.6.3.27, 3.6.3.28, 3.6.3.29, 3.6.3.31, 3.6.3.30, 3.6.3.32, 3.6.3.34, 3.6.3.33, 3.6.3.35, 3.6.3.36, 3.6.3.37, 3.6.3.38, 3.6.3.39, 3.6.1.8, 3.6.1.3, 3.6.3.40, 3.6.3.41, 3.6.4.10, 3.6.3.42, 3.6.3.43, 3.6.4.11, 3.6.1.5, 3.6.3.44, 3.6.4.12, 3.6.4.13, 3.6.3.46, 3.6.3.47, 3.6.3.48, 3.6.3.49
   atp c ATP C10H12N5O13P3 + h2o c H2O H2O → pi c Phosphate + adp c ADP C10H12N5O10P2 + h c H+  (cytosol)

757. atp c+gdp c⇌adp c+gtp c (NDPK1__cytop), EC 2.7.4.6
   gdp c GDP C10H12N5O11P2 + atp c ATP C10H12N5O13P3 ⇌ adp c ADP C10H12N5O10P2 + gtp c GTP C10H12N5O14P3  (cytosol)
   Genes: WP_014621351 or WP_014621681

758. h2o c+lysglugly c→glu L c+gly c+lys L c (AMPEP16__cytop)
   lysglugly c Lysine-glutamine-glycine tripeptide + h2o c H2O H2O → gly c Glycine + glu L c L-Glutamate + lys L c L-Lysine  (cytosol)
   Genes: WP_011680588

759. 5aprbu c+h2o c→4r5au c+pi c (PMDPHT__cytop), EC 3.1.3.104
   5aprbu c 5-Amino-6-(5'-phosphoribitylamino)uracil + h2o c H2O H2O → pi c Phosphate + 4r5au c 4-(1-D-Ribitylamino)-5-aminouracil  (cytosol)

760. citdapp c→co2 c+citdae c (CITDAPPD__cytop)
   citdapp c Citryl-L2,3-diamino-propionic acid → co2 c CO2 CO2 + citdae c Citrl-diaminoethane  (cytosol)
   Genes: WP_014621549 or WP_014621046

761. gal bD c→gal c (GALM2__cytop), EC 5.1.3.3
   gal bD c Beta D-Galactose → gal c D-Galactose  (cytosol)
   Genes: WP_014621466

762. atp c+gal c→adp c+gal1p c+h c (GALKr__cytop), EC 2.7.1.6
   gal c D-Galactose + atp c ATP C10H12N5O13P3 → adp c ADP C10H12N5O10P2 + h c H+ + gal1p c Alpha-D-Galactose 1-phosphate  (cytosol)
   Genes: WP_002949692 or WP_011226824

763. gal c⇌a gal D c (GALM__cytop)
   gal c D-Galactose ⇌ a gal D c Alpha D galactose  (cytosol)
   Genes: WP_014621466

764. atp c+a gal D c→adp c+gal1p c+h c (GALK2__cytop)
   a gal D c Alpha D galactose + atp c ATP C10H12N5O13P3 → adp c ADP C10H12N5O10P2 + h c H+ + gal1p c Alpha-D-Galactose 1-phosphate  (cytosol)
   Genes: WP_002949692

765. prfp c⇌prlp c (PRMICI__cytop), EC 5.3.1.16
   prfp c 1-(5-Phosphoribosyl)-5-[(5-phosphoribosylamino)methylideneamino]imidazole-4-carboxamide ⇌ prlp c 5-[(5-phospho-1-deoxyribulos-1-ylamino)methylideneamino]-1-(5-phosphoribosyl)imidazole-4-carboxamide  (cytosol)
   Genes: WP_014621543 or WP_041829042

766. aact c+h2o c+o2 c→h2o2 c+mthgxl c+nh4 c (AACTOOR__cytop), EC 1.4.3.4, 1.4.3.6, 1.4.3.21
   aact c Aminoacetone + h2o c H2O H2O + o2 c O2 O2 → mthgxl c Methylglyoxal + h2o2 c Hydrogen peroxide + nh4 c Ammonium  (cytosol)

767. h2o c+suc6p c→fru c+g6p c (FFSD__cytop), EC 3.2.1.26
   suc6p c Sucrose 6-phosphate + h2o c H2O H2O → fru c D-Fructose + g6p c D-Glucose 6-phosphate  (cytosol)
   Genes: WP_014621469

768. atp c→camp c+ppi c (ADNCYC__cytop), EC 4.6.1.1
   atp c ATP C10H12N5O13P3 → ppi c Diphosphate + camp c CAMP C10H11N5O6P  (cytosol)
   Genes: WP_014621328

769. ahdt c+h2o c→dhpmp c+h c+ppi c (DNTPPA__cytop), EC 3.6.1.67
   ahdt c 2-Amino-4-hydroxy-6-(erythro-1,2,3-trihydroxypropyl)dihydropteridine triphosphate + h2o c H2O H2O → h c H+ + ppi c Diphosphate + dhpmp c Dihydroneopterin monophosphate  (cytosol)
   Genes: WP_041829078 or WP_014621284

770. dhpmp c+h2o c→dhnpt c+pi c (DNMPPA__cytop)
   h2o c H2O H2O + dhpmp c Dihydroneopterin monophosphate → pi c Phosphate + dhnpt c Dihydroneopterin  (cytosol)
   Genes: WP_041829078 or WP_014621284

771. dhnpt c→6hmhpt c+gcald c (DHNPA2r__cytop), EC 4.1.2.25
   dhnpt c Dihydroneopterin → gcald c Glycolaldehyde + 6hmhpt c 6-hydroxymethyl dihydropterin  (cytosol)
   Genes: WP_014621390

772. 6hmhpt c+atp c→6hmhptpp c+amp c (HPPK2_1__cytop)
   6hmhpt c 6-hydroxymethyl dihydropterin + atp c ATP C10H12N5O13P3 → 6hmhptpp c 6-hydroxymethyl-dihydropterin pyrophosphate + amp c AMP C10H12N5O7P  (cytosol)
   Genes: WP_002884675

773. dhnpt c→gcald c+h c+2ahhmp c (DHNPA__cytop)
   dhnpt c Dihydroneopterin → 2ahhmp c 2 Amino 4 hydroxy 6 hydroxymethyl 7 8 dihydropteridine C7H9N5O2 + h c H+ + gcald c Glycolaldehyde  (cytosol)

774. amp c+h2o c→adn c+pi c (NTD7__cytop), EC 3.1.3.5
   amp c AMP C10H12N5O7P + h2o c H2O H2O → pi c Phosphate + adn c Adenosine  (cytosol)
   Genes: WP_011681278

775. h2o c+pdip d d c→pi c+dip d d c (IMP__cytop)
   pdip d d c Phospho-di-myo-inositol 1,1' phosphate + h2o c H2O H2O → pi c Phosphate + dip d d c Di-myo-inositol 1,1' phosphate  (cytosol)
   Genes: WP_002949330

776. arab L c⇌rbl L c (ARAI__cytop), EC 5.3.1.5, 5.3.1.4
   arab L c L-Arabinose ⇌ rbl L c L-Ribulose  (cytosol)

777. h2o c+suc6p c→pi c+sucr c (SPP__cytop), EC 3.1.3.24
   suc6p c Sucrose 6-phosphate + h2o c H2O H2O → pi c Phosphate + sucr_c_Sucrose C12H22O11  (cytosol)

778. h2o c+sucr c→fru c+glc D c (SUCR__cytop), EC 3.2.1.26, 3.2.1.20, 2.4.1.4, 2.4.1.9, 3.2.1.10, 3.2.1.48, 2.4.1.10
   sucr_c_Sucrose C12H22O11 + h2o c H2O H2O → fru c D-Fructose + glc D c D-Glucose  (cytosol)
   Genes: WP_014621469

779. 4cml c→co2 c+h c+5odhf2a c (CMLDC__cytop), EC 4.1.1.44
   4cml c 4-Carboxymuconolactone → h c H+ + co2 c CO2 CO2 + 5odhf2a c 5-Oxo-4,5-dihydrofuran-2-acetate  (cytosol)
   Genes: WP_014621049

780. atp c+dcyt c→adp c+dcmp c+h c (ADADir__cytop), EC 2.7.1.74, 2.7.1.145, 2.7.1.213
   dcyt c Deoxycytidine + atp c ATP C10H12N5O13P3 → adp c ADP C10H12N5O10P2 + dcmp c DCMP C9H12N3O7P + h c H+  (cytosol)
   Genes: WP_011681745

781. dcmp c+h2o c→dump c+nh3 c (DCMPDA_1__cytop)
   dcmp c DCMP C9H12N3O7P + h2o c H2O H2O → dump c DUMP C9H11N2O8P + nh3 c Ammonia  (cytosol)
   Genes: WP_014621862

782. atp c+5fothf c→adp c+methf c+pi c (FTHFCL_1__cytop)
   5fothf c 5 Formyltetrahydrofolate + atp c ATP C10H12N5O13P3 → pi c Phosphate + adp c ADP C10H12N5O10P2 + methf c 5,10-Methenyltetrahydrofolate  (cytosol)
   Genes: WP_011681478

783. glcr c→5dh4dglc c+h2o c (GLCRD__cytop), EC 4.2.1.40
   glcr c D-Glucarate → 5dh4dglc c 5-Dehydro-4-deoxy-D-glucarate + h2o c H2O H2O  (cytosol)

784. 5dh4dglc c→2h3oppan c+pyr c (GLCRAL__cytop), EC 4.1.2.20
   5dh4dglc c 5-Dehydro-4-deoxy-D-glucarate → 2h3oppan c 2-Hydroxy-3-oxopropanoate + pyr c Pyruvate  (cytosol)

785. man1p c⇌man6p c (PMANM__cytop), EC 5.4.2.8
   man1p c D-Mannose 1-phosphate ⇌ man6p c D-Mannose 6-phosphate  (cytosol)
   Genes: WP_002951082

786. LTA ala w+LTA w+LTAglcnac w→LTA MRSA w (LTAF__cytop)
   LTA ala w Alanylated type 1 lipoteichoic acid; 1,2-diacyl-3-O-[6-O-(2-O-N-acetyl-alpha-D-glucosamine-sn-glycerol phospho)n-(2-O-D-alanyl-sn-glycerol phospho)m(sn-glycerol phospho)-(beta-D-glucopyranosyl-(1->6)-O-beta-D-glucopyranosyl)]-sn-glycerol type I LTA + LTAglcnac w 1,2-diacyl-3-O-[6-O-(2-O-N-acetyl-alpha-D-glucosamine-sn-glycerol phospho)n-(sn-glycerol phospho)-(beta-D-glucopyranosyl-(1->6)-O-beta-D-glucopyranosyl)]-sn-glycerol + LTA w Lipoteichoic acid; 1,2-diacyl-3-O-[6-O-(sn-glycerol phospho)n-(sn-glycerol phospho)-(beta-D-glucopyranosyl-(1->6)-O-beta-D-glucopyranosyl)]-sn-glycerol → LTA MRSA w Lipoteichoic acid  (wildtype staph aureus)

787. glc aD c⇌glc bD c (GalMr__cytop), EC 5.1.3.3
   glc aD c Alpha D-glucose ⇌ glc bD c D-Glucose  (cytosol)
   Genes: WP_014621466

788. h2o c+mi1p D c→inost c+pi c (MI1PP__cytop), EC 3.1.3.25
   h2o c H2O H2O + mi1p D c 1D-myo-Inositol 1-phosphate → pi c Phosphate + inost c Myo-Inositol  (cytosol)
   Genes: WP_002949330

789. 2pg c⇌h2o c+pep c (ENO__cytop), EC 4.2.1.11
   2pg c D-Glycerate 2-phosphate ⇌ pep c Phosphoenolpyruvate + h2o c H2O H2O  (cytosol)
   Genes: WP_011680924

790. co2 c+h2o c+pep c→h c+oaa c+pi c (PPC__cytop), EC 4.1.1.31
   co2 c CO2 CO2 + pep c Phosphoenolpyruvate + h2o c H2O H2O → pi c Phosphate + h c H+ + oaa c Oxaloacetate  (cytosol)
   Genes: WP_002946490 or WP_014621930

791. dha c+pep c→dhap c+pyr c (DHAPT__cytop), EC 2.7.1.121
   pep c Phosphoenolpyruvate + dha c Dihydroxyacetone → pyr c Pyruvate + dhap c Dihydroxyacetone phosphate  (cytosol)

792. h2o c+mi3p D c→h c+inost c+pi c (MI3PP_1__cytop)
   mi3p D c 1D-myo-Inositol 3-phosphate + h2o c H2O H2O → pi c Phosphate + h c H+ + inost c Myo-Inositol  (cytosol)
   Genes: WP_002949330

793. atp c+f1p c→adp c+fdp c+h c (FRUK__cytop), EC 2.7.1.56
   f1p c D-Fructose 1-phosphate + atp c ATP C10H12N5O13P3 → adp c ADP C10H12N5O10P2 + h c H+ + fdp c D-Fructose 1,6-bisphosphate  (cytosol)
   Genes: WP_014621038

794. h2o c+sl26da c→26dap LL c+succ c (SDPDS__cytop), EC 3.5.1.18
   sl26da c N-Succinyl-LL-2,6-diaminoheptanedioate + h2o c H2O H2O → 26dap LL c LL-2,6-Diaminoheptanedioate + succ c Succinate  (cytosol)
   Genes: WP_011226559

795. xyl D c⇌xylu D c (XYLI1__cytop), EC 5.3.1.5
   xyl D c D-Xylose ⇌ xylu D c D-Xylulose  (cytosol)

796. mana c→2ddglcn c+h2o c (MNNH__cytop), EC 4.2.1.8
   mana c D-Mannonate → 2ddglcn c 2-Dehydro-3-deoxy-D-gluconate + h2o c H2O H2O  (cytosol)

797. 2ddglcn c+atp c→2ddg6p c+adp c+h c (DDGLK__cytop), EC 2.7.1.178, 2.7.1.45
   2ddglcn c 2-Dehydro-3-deoxy-D-gluconate + atp c ATP C10H12N5O13P3 → adp c ADP C10H12N5O10P2 + h c H+ + 2ddg6p c 2-Dehydro-3-deoxy-D-gluconate 6-phosphate  (cytosol)

798. 2ddg6p c→g3p c+pyr c (EDA__cytop), EC 4.1.2.55, 4.1.2.14
   2ddg6p c 2-Dehydro-3-deoxy-D-gluconate 6-phosphate → g3p c Glyceraldehyde 3-phosphate + pyr c Pyruvate  (cytosol)

799. 23dhmb c→3mob c+h2o c (DHAD1__cytop), EC 4.2.1.9
   23dhmb c (R)-2,3-Dihydroxy-3-methylbutanoate → 3mob c 3-Methyl-2-oxobutanoate + h2o c H2O H2O  (cytosol)
   Genes: WP_011681277

800. h2o c+gcvHL ADPr c→adprib c+h c+gcvHL nhLA c (GCVHRADPr__cytop)
   gcvHL ADPr c N-Lipoyl ADP-ribose gcvh-L protein + h2o c H2O H2O → h c H+ + adprib c ADPribose C15H21N5O14P2 + gcvHL nhLA c N-Lipoyl gcvh-L protein  (cytosol)
   Genes: WP_011680803

801. atp c+pydam c→adp c+pyam5p c (ATPX5P__cytop)
   pydam c Pyridoxamine + atp c ATP C10H12N5O13P3 → adp c ADP C10H12N5O10P2 + pyam5p c Pyridoxamine 5'-phosphate  (cytosol)
   Genes: WP_011681293

802. h2o c+o2 c+pyam5p c→h2o2 c+nh4 c+pydx5p c (PYAM5PO__cytop), EC 1.4.3.5
   pyam5p c Pyridoxamine 5'-phosphate + h2o c H2O H2O + o2 c O2 O2 → h2o2 c Hydrogen peroxide + pydx5p c Pyridoxal 5'-phosphate + nh4 c Ammonium  (cytosol)

803. amp c+gtp c⇌adp c+gdp c (ADK3__cytop), EC 2.7.4.4, 2.7.4.10
   amp c AMP C10H12N5O7P + gtp c GTP C10H12N5O14P3 ⇌ adp c ADP C10H12N5O10P2 + gdp c GDP C10H12N5O11P2  (cytosol)
   Genes: WP_002948103 or WP_002950172

804. atp c+hom L c→adp c+h c+phom c (HSK__cytop), EC 2.7.1.39
   hom L c L-Homoserine + atp c ATP C10H12N5O13P3 → adp c ADP C10H12N5O10P2 + h c H+ + phom c O-Phospho-L-homoserine  (cytosol)
   Genes: WP_002950088

805. h2o c+phom c→pi c+thr L c (THRS__cytop), EC 4.2.3.1
   phom c O-Phospho-L-homoserine + h2o c H2O H2O → pi c Phosphate + thr L c L-Threonine  (cytosol)
   Genes: WP_081004997

806. atp c+udcp c→adp c+h c+udcpp c (UDCPKr__cytop)
   udcp c Undecaprenol + atp c ATP C10H12N5O13P3 → adp c ADP C10H12N5O10P2 + h c H+ + udcpp c Undecaprenyl phosphate  (cytosol)
   Genes: WP_014621550 or WP_011225614

807. h2o c+salcn6p c→g6p c+2hxmp c (S6PG__cytop), EC 3.2.1.86
   salcn6p c Salicin 6-phosphate + h2o c H2O H2O → 2hxmp c 2 Hydroxymethyl phenol C7H8O2 + g6p c D-Glucose 6-phosphate  (cytosol)
   Genes: WP_014621685

808. h2o c+raffin c→fru c+melib c (RAFH__cytop), EC 3.2.1.26
   raffin c Raffinose C18H32O16 + h2o c H2O H2O → fru c D-Fructose + melib c Melibiose C12H22O11  (cytosol)
   Genes: WP_014621469

809. h2o c+melib c→gal c+glc D c (GALS3__cytop), EC 3.2.1.22
   melib c Melibiose C12H22O11 + h2o c H2O H2O → gal c D-Galactose + glc D c D-Glucose  (cytosol)

810. ametam c+spmd c→5mta c+h c+sprm c (SPRMS__cytop), EC 2.5.1.22, 2.5.1.16
   ametam c S-Adenosylmethioninamine + spmd c Spermidine → h c H+ + sprm c Spermine C10H30N4 + 5mta c 5-Methylthioadenosine  (cytosol)

811. 5mta c+h2o c→5mtr c+ade c (MTAN__cytop), EC 3.2.2.16, 3.2.2.9
   h2o c H2O H2O + 5mta c 5-Methylthioadenosine → ade c Adenine + 5mtr c 5-Methylthio-D-ribose  (cytosol)
   Genes: WP_014621699

812. 5mtr c+atp c→adp c+h c+5mdr1p c (MTRK__cytop), EC 2.7.1.100
   5mtr c 5-Methylthio-D-ribose + atp c ATP C10H12N5O13P3 → adp c ADP C10H12N5O10P2 + h c H+ + 5mdr1p c 5-Methylthio-5-deoxy-D-ribose 1-phosphate  (cytosol)

813. h2o c+glyglygln c→gln L c+2.0gly c (AMPEP17__cytop)
   h2o c H2O H2O + glyglygln c Glycine-glycine-glutamine tripeptide → 2 gly c Glycine + gln L c L-Glutamine  (cytosol)
   Genes: WP_011680588

814. fe2 e+stfrnA e⇌istfrnA e (SMIA1__cytop)
   stfrnA e Staphyloferrin A + fe2 e Fe2+ mitochondria ⇌ istfrnA e Iron bound extracellular staphyloferrin A  (extracellular space)

815. ahdt c→pppi c+6pthp c (PTHPS__cytop), EC 4.2.3.12
   ahdt c 2-Amino-4-hydroxy-6-(erythro-1,2,3-trihydroxypropyl)dihydropteridine triphosphate → pppi c Inorganic triphosphate + 6pthp c 6-Pyruvoyl-5,6,7,8-tetrahydropterin  (cytosol)
   Genes: WP_011226473

816. ahdt c+h2o c→acald c+cph4 c+h c+pppi c (CPH4S__cytop), EC 4.1.2.50
   ahdt c 2-Amino-4-hydroxy-6-(erythro-1,2,3-trihydroxypropyl)dihydropteridine triphosphate + h2o c H2O H2O → acald c Acetaldehyde + h c H+ + cph4 c 6-carboxy-5,6,7,8-tetrahydropterin + pppi c Inorganic triphosphate  (cytosol)
   Genes: WP_011226473

817. cph4 c+trnagua c→gua c+7am7dgtrna c (TRNAGTG__cytop)
   cph4 c 6-carboxy-5,6,7,8-tetrahydropterin + trnagua c → gua c Guanine + 7am7dgtrna c 7-aminomethyl-7-deazaguanosine34 in tRNA  (cytosol)
   Genes: WP_014608796

818. h2o c+lcts c→gal c+glc D c (LACZ__cytop), EC 3.2.1.108, 3.2.1.23
   lcts c Lactose C12H22O11 + h2o c H2O H2O → gal c D-Galactose + glc D c D-Glucose  (cytosol)
   Genes: WP_155105328

819. gtp c+thymd c→dtmp c+gdp c+h c (TMDK2__cytop)
   thymd c Thymidine C10H14N2O5 + gtp c GTP C10H12N5O14P3 → gdp c GDP C10H12N5O11P2 + h c H+ + dtmp c DTMP C10H13N2O8P  (cytosol)
   Genes: WP_002936460

820. r3hbACP c⇌but2eACP c+h2o c (3HACPH__cytop)
   r3hbACP_c_R-3-Hydroxybutanoyl-acyl-carrier protein ⇌ but2eACP c But-2-enoyl-[acyl-carrier protein] + h2o c H2O H2O  (cytosol)
   Genes: WP_011227545

821. cgly c+h2o c→cys L c+gly c (AMPTASECG__cytop), EC 3.4.13.18, 3.4.11.2, 3.4.11.1, 3.4.11.23
   cgly c Cys Gly C5H10N2O3S + h2o c H2O H2O → gly c Glycine + cys L c L-Cysteine  (cytosol)
   Genes: WP_011680588

822. atp c+man c→adp c+h c+man6p c (HEX4__cytop), EC 2.7.1.1, 2.7.1.7
   man c D-Mannose + atp c ATP C10H12N5O13P3 → adp c ADP C10H12N5O10P2 + h c H+ + man6p c D-Mannose 6-phosphate  (cytosol)

823. arbt6p c+h2o c→hqn c+g6p B c (AB6PGH_1__cytop)
   arbt6p c Arbutin 6-phosphate + h2o c H2O H2O → hqn c Hydroquinone + g6p B c Beta D glucose 6 phosphate C6H11O9P  (cytosol)
   Genes: WP_014621685

824. dhor S c+o2 c→h2o2 c+orot c (DHORDi__cytop), EC 1.3.99.11
   dhor S c (S)-Dihydroorotate + o2 c O2 O2 → h2o2 c Hydrogen peroxide + orot c Orotate C5H3N2O4  (cytosol)
   Genes: WP_002951562 or (WP_002951562 and WP_014621739 and WP_006595173) or WP_014621739

825. atp c+fpram c→adp c+air c+2.0h c+pi c (PRAIS__cytop), EC 6.3.3.1
   fpram c 2-(Formamido)-N1-(5-phospho-D-ribosyl)acetamidine + atp c ATP C10H12N5O13P3 → pi c Phosphate + adp c ADP C10H12N5O10P2 + 2 h c H+ + air c 5-amino-1-(5-phospho-D-ribosyl)imidazole  (cytosol)
   Genes: WP_011681722

826. air c+atp c+hco3 c→5aizc c+adp c+h c+pi c (AIRC4__cytop)
   air c 5-amino-1-(5-phospho-D-ribosyl)imidazole + atp c ATP C10H12N5O13P3 + hco3 c Bicarbonate → pi c Phosphate + adp c ADP C10H12N5O10P2 + h c H+ + 5aizc c 5-amino-1-(5-phospho-D-ribosyl)imidazole-4-carboxylate  (cytosol)
   Genes: WP_157738619 and WP_014622015

827. air c+h2o c→4ahmmp c+gcald c+0.5o2 c+pi c (AHMMPS_1__cytop)
   air c 5-amino-1-(5-phospho-D-ribosyl)imidazole + h2o c H2O H2O → pi c Phosphate + 4ahmmp c 4-Amino-5-hydroxymethyl-2-methylpyrimidine + gcald c Glycolaldehyde + 0.5 o2 c O2 O2  (cytosol)
   Genes: WP_011681536

828. air c+atp c+hco3 c→5caiz c+adp c+h c+pi c (AIRC2__cytop), EC 6.3.4.18
   air c 5-amino-1-(5-phospho-D-ribosyl)imidazole + atp c ATP C10H12N5O13P3 + hco3 c Bicarbonate → pi c Phosphate + adp c ADP C10H12N5O10P2 + h c H+ + 5caiz c 5-phosphoribosyl-5-carboxyaminoimidazole  (cytosol)
   Genes: WP_157738619

829. amp c+atp c⇌2.0adp c (ADK1__cytop), EC 2.7.4.3
   amp c AMP C10H12N5O7P + atp c ATP C10H12N5O13P3 ⇌ 2 adp c ADP C10H12N5O10P2  (cytosol)
   Genes: WP_002948103

830. 3c2hmp c⇌2ippm c+h2o c (IPPMIa__cytop), EC 4.2.1.33
   3c2hmp c 3-Carboxy-2-hydroxy-4-methylpentanoate ⇌ 2ippm c 2-Isopropylmaleate + h2o c H2O H2O  (cytosol)
   Genes: WP_014622067 and WP_011681378

831. atp c+gtp c→amp c+gdptp c+h c (GTPDPK__cytop), EC 2.7.6.5
   atp c ATP C10H12N5O13P3 + gtp c GTP C10H12N5O14P3 → amp c AMP C10H12N5O7P + gdptp c Guanosine 3'-diphosphate 5'-triphosphate + h c H+  (cytosol)
   Genes: WP_014608548 or WP_014608752

832. o2 c+catechol c→h c+2hmcnsad c (CO23OC__cytop)
   catechol c Catechol + o2 c O2 O2 → h c H+ + 2hmcnsad c 2-Hydroxymuconate semialdehyde  (cytosol)
   Genes: WP_011681385

833. 0.42PG ST w+0.33WTA40r glcnac w→WTA40rgPG w (WTAPGT3__cytop)
   0.42 PG ST w Acetylglucosamine--N-acetylmuramoyl-(tetrapeptide) diphospho-undecaprenol dimer with L-(gly)5-D cross-link strand length 6 + 0.33 WTA40r glcnac w [2-(betaGlcNac)-Rbo-P]n-[2-(alphaGlcNac)-Rbo-P]-Gro-P-Gro-P-ManNAc-GlcNAc-PP-undecaprenol → WTA40rgPG w Peptidoglycan bound wall teichoic acid (N-acetyl-glucosamine charged)  (wildtype staph aureus)

834. adphep DD c→adphep LD c (AGMHE__cytop), EC 5.1.3.20
   adphep DD c ADP-D-glycero-D-manno-heptose → adphep LD c ADP-L-glycero-D-manno-heptose  (cytosol)
   Genes: WP_002886340 or WP_002885874 or WP_002885820

835. h2o c+prohisglu c→glu L c+his L c+pro L c (AMPEP15__cytop)
   prohisglu c Proline-histidine-glutamine tripeptide + h2o c H2O H2O → pro L c L-Proline + glu L c L-Glutamate + his L c L-Histidine  (cytosol)
   Genes: WP_011680588

836. h2o c+gly pro L c→gly c+h c+pro L c (AMPEP11__cytop)
   gly pro L c Gly pro L C7H12N2O3 + h2o c H2O H2O → h c H+ + pro L c L-Proline + gly c Glycine  (cytosol)
   Genes: WP_011680588

837. 2pglyc c+h2o c→glyclt c+h c+pi c (PGLYCP_1__cytop)
   2pglyc c 2-Phosphoglycolate + h2o c H2O H2O → pi c Phosphate + h c H+ + glyclt c Glycolate C2H3O3  (cytosol)
   Genes: WP_011681644 or WP_002952155 or WP_011681245

838. h2o c+salcn6p c→g6p c+2hymeph c (6PHBG__cytop), EC 3.2.1.86
   salcn6p c Salicin 6-phosphate + h2o c H2O H2O → 2hymeph c 2-(Hydroxymethyl)phenol + g6p c D-Glucose 6-phosphate  (cytosol)
   Genes: WP_014621685

839. h2o c+mi4p D c→h c+inost c+pi c (MI4PP_1__cytop)
   mi4p D c 1D-myo-Inositol 4-phosphate + h2o c H2O H2O → pi c Phosphate + h c H+ + inost c Myo-Inositol  (cytosol)
   Genes: WP_002949330

840. 3hpaACP c→h2o c+tpalm2eACP c (3HAD160_2__cytop)
   3hpaACP c R-3-hydroxypalmitoyl-acyl-carrierprotein- → h2o c H2O H2O + tpalm2eACP c Trans-Hexadec-2-enoyl-[acyl-carrier protein]  (cytosol)
   Genes: WP_011227545

841. atp c+thymd c→adp c+dtmp c+h c (TMDK1__cytop), EC 2.7.1.145, 2.7.1.21
   thymd c Thymidine C10H14N2O5 + atp c ATP C10H12N5O13P3 → adp c ADP C10H12N5O10P2 + h c H+ + dtmp c DTMP C10H13N2O8P  (cytosol)
   Genes: WP_002936460

842. atp c+pydx c→adp c+pydx5p c (PYDXK_1__cytop)
   pydx c Pyridoxal + atp c ATP C10H12N5O13P3 → adp c ADP C10H12N5O10P2 + pydx5p c Pyridoxal 5'-phosphate  (cytosol)
   Genes: WP_011681293

843. atp c+pnto R c→4ppan c+adp c+h c (PNTK__cytop), EC 2.7.1.33
   pnto R c (R)-Pantothenate + atp c ATP C10H12N5O13P3 → adp c ADP C10H12N5O10P2 + h c H+ + 4ppan c D-4'-Phosphopantothenate  (cytosol)
   Genes: WP_037623174

844. h2o c+malttr c→glc D c+malt c (MLTG1__cytop), EC 3.2.1.20
   malttr c Maltotriose C18H32O16 + h2o c H2O H2O → glc D c D-Glucose + malt c Maltose C12H22O11  (cytosol)

845. 23dhmp c→3mop c+h2o c (DHAD2__cytop), EC 4.2.1.9
   23dhmp c (R)-2,3-Dihydroxy-3-methylpentanoate → 3mop c (S)-3-Methyl-2-oxopentanoate + h2o c H2O H2O  (cytosol)
   Genes: WP_011681277

846. sbzcoa c→coa c+dhna c (NPHS_copy1__cytop), EC 4.1.3.36
   sbzcoa c O-Succinylbenzoyl-CoA → dhna c 1,4-Dihydroxy-2-naphthoate + coa c Coenzyme A  (cytosol)
   Genes: WP_014621658

847. atp c+ribflv c→adp c+fmn c+h c (RBFK__cytop), EC 2.7.1.26
   ribflv c Riboflavin C17H20N4O6 + atp c ATP C10H12N5O13P3 → adp c ADP C10H12N5O10P2 + h c H+ + fmn c FMN C17H19N4O9P  (cytosol)
   Genes: WP_002949561

848. ahdt c+2.0h2o c→dhnpt c+h c+pi c+ppi c (unkFol__cytop)
   ahdt c 2-Amino-4-hydroxy-6-(erythro-1,2,3-trihydroxypropyl)dihydropteridine triphosphate + 2 h2o c H2O H2O → pi c Phosphate + h c H+ + dhnpt c Dihydroneopterin + ppi c Diphosphate  (cytosol)

849. h2o c+serglugly c→glu L c+gly c+ser L c (AMPEP18__cytop)
   serglugly c Serine-glutamine-glycine tripeptide + h2o c H2O H2O → gly c Glycine + glu L c L-Glutamate + ser L c L-Serine  (cytosol)
   Genes: WP_011680588

850. 3hddecACP c→h2o c+tddec2eACP c (3HAD120__cytop), EC 2.3.1.86, 2.3.1.85, 4.2.1.59, 4.2.1.58, 4.2.1.60, 4.2.1.61
   3hddecACP c (R)-3-Hydroxydodecanoyl-[acyl-carrier protein] → tddec2eACP c Trans-Dodec-2-enoyl-[acyl-carrier protein] + h2o c H2O H2O  (cytosol)
   Genes: WP_011227545

851. atp c+glu D c+uama c→adp c+h c+pi c+uamag c (UAMAGS__cytop), EC 6.3.2.9
   uama c UDP-N-acetylmuramoyl-L-alanine + glu D c D-Glutamate + atp c ATP C10H12N5O13P3 → pi c Phosphate + adp c ADP C10H12N5O10P2 + h c H+ + uamag c UDP-N-acetylmuramoyl-L-alanyl-D-glutamate  (cytosol)
   Genes: WP_002953386

852. atp c+hco3 c+hcarb c→adp c+h c+pi c+carP c (BTCCPL__cytop)
   atp c ATP C10H12N5O13P3 + hcarb c Holo-carboxylase + hco3 c Bicarbonate → pi c Phosphate + adp c ADP C10H12N5O10P2 + h c H+ + carP_c_Carboxybiotin-carboxyl-carrier protein  (cytosol)
   Genes: WP_014727445 and WP_014621634 and WP_002950151

853. atp c+trnaval c+val L c→amp c+ppi c+valtrna c (VALTRS__cytop), EC 6.1.1.9
   trnaval c TRNA(Val) + val L c L-Valine + atp c ATP C10H12N5O13P3 → amp c AMP C10H12N5O7P + valtrna c L-Valyl-tRNA(Val) + ppi c Diphosphate  (cytosol)
   Genes: WP_002886374 or WP_014621416 or WP_011226407

854. atp c+tag6p D c→adp c+h c+tagdp D c (PFK_2__cytop), EC 2.7.1.11, 2.7.1.144, 2.7.1.56
   atp c ATP C10H12N5O13P3 + tag6p D c D-Tagatose 6-phosphate → adp c ADP C10H12N5O10P2 + h c H+ + tagdp D c D-Tagatose 1,6-biphosphate  (cytosol)
   Genes: WP_014621038

855. h2o c+0.01pgp LLA c→pi c+0.01pg LLA c (PGPP_LLA__cytop)
   0.01 pgp LLA c Phosphatidylglycerophosphate lactis specific + h2o c H2O H2O → pi c Phosphate + 0.01 pg LLA c Phospatidylglycerol Lactis specific  (cytosol)